One subsystem of . (ModelSEED/MicrobiomeNotebooks), a genome-scale metabolic model of an organism or community that the file does not name: 10 reactions and 6 genes.
The model file names no subsystems; reactions are grouped by the subsystem or pathway that their identifiers have in BiGG, VMH, KEGG or MetaCyc, so a group may be only a fragment of its pathway.

reaction | equation | compartment | EC | gene rule | PMID
1-Deoxy-D-xylulose-5-phosphate isomeroreductase | NADP + 2-C-methyl-D-erythritol4-phosphate <=> NADPH + H+ + 1-deoxy-D-xylulose5-phosphate | cytosol | 1.1.1.267 | OLPOLE_12450 | -
1-hydroxy-2-methyl-2-(E)-butenyl 4-diphosphate reductase (dmpp) | NADH + H+ + 1-Hydroxy-2-methyl-2-butenyl 4-diphosphate => H2O + NAD + DMAPP | cytosol | 1.17.1.2 | OLPOLE_17020 | -
Dimethylallyl-diphosphate:isopentenyl-diphosphate | Isopentenyldiphosphate + DMAPP => PPi + H+ + Geranyldiphosphate | cytosol | 2.5.1.1 | - | -
Geranyl-diphosphate:isopentenyl-diphosphate geranyltrans-transferase | Isopentenyldiphosphate + Geranyldiphosphate => PPi + H+ + Farnesyldiphosphate | cytosol | 2.5.1.10 | OLPOLE_11525 | -
(2E,6E)-farnesyl-diphosphate:isopentenyl-diphosphate farnesyltranstransferase (adding 4 isopentenyl units) | 4 Isopentenyldiphosphate + Farnesyldiphosphate => 4 PPi + 4 H+ + all-trans-Heptaprenyl diphosphate | cytosol | 2.5.1.30 | OLPOLE_11170 | -
trans,trans-Farnesyl-diphosphate:isopentenyl-diphosphate farnesyltranstransferase | Isopentenyldiphosphate + Farnesyldiphosphate => PPi + H+ + Geranylgeranyl diphosphate | cytosol | 2.5.1.29 | - | -
isopentenyl-diphosphate:NAD(P)+ oxidoreductase | NADPH + H+ + 1-Hydroxy-2-methyl-2-butenyl 4-diphosphate => H2O + NADP + Isopentenyldiphosphate | cytosol | 1.17.1.2 | OLPOLE_17020 | -
CTP: 2-C-Methyl-D-erythritol 4-phosphate cytidylyltransferase | CTP + 2-C-methyl-D-erythritol4-phosphate => PPi + 4--cytidine5-diphospho-2-C-methyl-D-erythritol | cytosol | 2.7.7.60 | - | -
ATP:4-(Cytidine 5'-diphospho)-2-C-methyl-D-erythritol 2-phosphotransferase | ATP + 4--cytidine5-diphospho-2-C-methyl-D-erythritol => ADP + H+ + 2-phospho-4--cytidine5-diphospho-2-C-methyl-D-erythritol | cytosol | 2.7.1.148 | OLPOLE_04300 | -
2-Phospho-4-(cytidine 5'-diphospho)-2-C-methyl-D-erythritol CMP-lyase (cyclizing) | 2-phospho-4--cytidine5-diphospho-2-C-methyl-D-erythritol <=> CMP + 2-C-methyl-D-erythritol2-4-cyclodiphosphate | cytosol | 4.6.1.12 | OLPOLE_08135 | -

Subsystem: Terpenoid backbone biosynthesis